Vitamin B6 metabolism in Bacteroides vulgatus ERR2230079
Subsystem of AGORA2 Bacteroides vulgatus ERR2230079, a genome-scale metabolic model of Bacteroides vulgatus ERR2230079, version 2.01. It holds 10 reactions and 7 genes.

- D-Erythrose 4-phosphate + H2O + NAD+ ⇌ 4-Phospho-D-erythronate + 2 H+ + NADH in the cytosol. Erythrose 4-phosphate dehydrogenase (EC 1.2.1.72), encoded by ERR2230079.contigs.RAST.CDS.239. MetaNetX MNXR1822.
- 4-Phospho-D-erythronate + NAD+ ⇌ H+ + NADH + 2-Oxo-3-hydroxy-4-phosphobutanoate in the cytosol. Erythronate 4-phosphate (4per) dehydrogenase (EC 1.1.1.290), encoded by ERR2230079.contigs.RAST.CDS.4369. MetaNetX MNXR4160.
- L-glutamate + 2-Oxo-3-hydroxy-4-phosphobutanoate ⇌ 2-Oxoglutarate + O-Phospho-4-hydroxy-L-threonine in the cytosol. O-Phospho-4-hydroxy-L-threonine:2-oxoglutarate aminotransferase (EC 2.6.1.52), encoded by ERR2230079.contigs.RAST.CDS.2499. MetaNetX MNXR32039.
- H2O + O-Phospho-4-hydroxy-L-threonine → 4-Hydroxy-L-threonine + phosphate in the cytosol. 4-Hydroxy-L-threonine synthase (EC 4.2.3.1), encoded by ERR2230079.contigs.RAST.CDS.2228. MetaNetX MNXR239.
- NAD+ + O-Phospho-4-hydroxy-L-threonine ⇌ 2-Amino-3-oxo-4-phosphonooxybutyrate + H+ + NADH in the cytosol. NAD-dependent threonine 4-phosphate dehydrogenase (EC 1.1.1.262), encoded by ERR2230079.contigs.RAST.CDS.4009. MetaNetX MNXR85368.
- 3-Amino-2-oxopropyl phosphate + 1-deoxy-D-xylulose 5-phosphate → 2 H2O + H+ + Pyridoxine 5-phosphate + phosphate in the cytosol. pyridoxine 5-phosphate synthase (EC 2.6.99.2), encoded by ERR2230079.contigs.RAST.CDS.2325. MetaNetX MNXR8716.
- Glyceraldehyde 3-phosphate + L-glutamine + D-ribulose 5-phosphate(2-) → L-glutamate + 3 H2O + H+ + phosphate + Pyridoxal 5-phosphate in the cytosol. Pyridoxine biosynthesis glutamine amidotransferase (EC 2.4.2.-), no gene assigned. MetaNetX MNXR79873.
- ATP + Pyridoxamine → ADP + H+ + Pyridoxamine 5-phosphate in the cytosol. Pyridoxamine Kinase (EC 2.7.1.35), encoded by ERR2230079.contigs.RAST.CDS.4494. Rhea 25107; KEGG R02493; MetaNetX MNXR103357.
- ATP + Pyridoxal → ADP + H+ + Pyridoxal 5-phosphate in the cytosol. Pyridoxal Kinase (EC 2.7.1.35), encoded by ERR2230079.contigs.RAST.CDS.4494. Rhea 10227; KEGG R00174; MetaNetX MNXR103361.
- ATP + Pyridoxine → ADP + H+ + Pyridoxine 5-phosphate in the cytosol. Pyridoxine Kinase (EC 2.7.1.35), encoded by ERR2230079.contigs.RAST.CDS.4494. Rhea 25111; KEGG R01909; MetaNetX MNXR103362.